One subsystem of Lactobacillus plantarum strain P73 (Tjmoutinho/Lactobacillus), a genome-scale metabolic model of Lactiplantibacillus plantarum: 14 reactions and 14 genes.
The model file names no subsystems; reactions are grouped by the subsystem or pathway that their identifiers have in BiGG, VMH, KEGG or MetaCyc, so a group may be only a fragment of its pathway.

1. 5-Amino-2-oxopentanoate:2-oxoglutarate aminotransferase, EC 2.6.1.9
   2-Oxoglutarate + L-histidinol-phosphate <-> L-Glutamate + imidazole acetol-phosphate  (cytosol)
   Genes: 1590_._334_._peg_._1959

2. N-Formimino-L-glutamate formiminohydrolase, EC 3.5.3.8
   L-Glutamate + Formamide -> H2O + N-Formimino-L-glutamate  (cytosol)
   Genes: 1590_._334_._peg_._3093

3. 5-Formiminotetrahydrofolate:L-glutamate N-formiminotransferase, EC 2.1.2.5
   L-Glutamate + 5-Formiminotetrahydrofolate <-> Tetrahydrofolate + N-Formimino-L-glutamate  (cytosol)
   Genes: 1590_._334_._peg_._622

4. 1-(5-phospho-D-ribosyl)-ATP:diphosphate phospho-alpha-D-ribosyl-transferase, EC 2.4.2.17
   ATP + PRPP -> PPi + H+ + Phosphoribosyl-ATP  (cytosol)
   Genes: 1590_._334_._peg_._1968

5. Phosphoribosyl-ATP pyrophosphohydrolase, EC 3.6.1.31
   H2O + Phosphoribosyl-ATP -> PPi + 2 H+ + Phosphoribosyl-AMP  (cytosol)
   Genes: 1590_._334_._peg_._1960 and 1590_._334_._peg_._1961

6. 1-(5-phospho-D-ribosyl)-AMP 1,6-hydrolase, EC 3.5.4.19
   H2O + Phosphoribosyl-AMP <-> phosphoribosylformiminoaicar-phosphate  (cytosol)
   Genes: 1590_._334_._peg_._1960 and 1590_._334_._peg_._1961

7. N-(5'-Phospho-D-ribosylformimino)-5-amino-1- (5''-phospho-D-ribosyl)-4-imidazolecarboxamide ketol-isomerase, EC 5.3.1.16
   H+ + phosphoribosylformiminoaicar-phosphate <-> phosphoribulosylformimino-AICAR-phosphate  (cytosol)
   Genes: 1590_._334_._peg_._1963

8. Imidazole-glycerol-3-phosphate synthase, EC 2.4.2.-, 4.1.3.-, 4.3.2.10
   L-Glutamine + phosphoribulosylformimino-AICAR-phosphate -> L-Glutamate + 2 H+ + D-erythro-imidazol-glycerol-phosphate + AICAR  (cytosol)
   Genes: 1590_._334_._peg_._1962

9. D-erythro-1-(Imidazol-4-yl)glycerol 3-phosphate hydro-lyase, EC 4.2.1.19
   D-erythro-imidazol-glycerol-phosphate -> H2O + imidazole acetol-phosphate  (cytosol)
   Genes: 1590_._334_._peg_._1965 or 1590_._334_._peg_._1739

10. L-Histidinol-phosphate phosphohydrolase, EC 3.1.3.15
   H2O + L-histidinol-phosphate -> Phosphate + L-Histidinol  (cytosol)
   Genes: 1590_._334_._peg_._1969

11. L-Histidinol:NAD+ oxidoreductase, EC 1.1.1.23
   NAD + L-Histidinol <-> NADH + H+ + L-Histidinal  (cytosol)
   Genes: 1590_._334_._peg_._1966 or 1590_._334_._peg_._1966

12. L-Histidinal:NAD+ oxidoreductase, EC 1.1.1.23
   H2O + NAD + L-Histidinal -> NADH + 2 H+ + L-Histidine  (cytosol)
   Genes: 1590_._334_._peg_._1966 or 1590_._334_._peg_._1966

13. beta-Alanyl-N(pai)-methyl-L-histidine hydrolase, EC 3.4.13.20, 3.4.13.5
   H2O + Anserine <-> beta-Alanine + 1-Methylhistidine  (cytosol)
   Genes: 1590_._334_._peg_._1273

14. N-Formyl-L-aspartate amidohydrolase, EC 3.5.1.15, 3.5.1.8
   H2O + N-Formyl-L-aspartate <-> L-Aspartate + Formate  (cytosol)
   Genes: 1590_._334_._peg_._2001

Genes: 1590_._334_._peg_._1959, 1590_._334_._peg_._1968, 1590_._334_._peg_._1969, 1590_._334_._peg_._1966, 1590_._334_._peg_._1960, 1590_._334_._peg_._1961, 1590_._334_._peg_._1273, 1590_._334_._peg_._1963, 1590_._334_._peg_._2001, 1590_._334_._peg_._1962, 1590_._334_._peg_._3093, 1590_._334_._peg_._1965, 1590_._334_._peg_._1739, 1590_._334_._peg_._622

Subsystem: Histidine metabolism